A KEGG organism pathway
Organism: Mycobacterium tuberculosis CCDC5180 (Prokaryotes > Bacteria > Actinomycetota > Mycobacterium)
Projected from a reference pathway through KEGG orthologs, so not all of it need apply to this organism.

[Genes]
- CCDC5180_1196: undecaprenyl-phosphate alpha-N-acetylglucosaminyltransferase [K02851; EC 2.7.8.33, 2.7.8.35]
- CCDC5180_2132: serine acetyltransferase CysE [K00640; EC 2.3.1.30]

Name of this pathway: Exopolysaccharide biosynthesis - Mycobacterium tuberculosis CCDC5180
KEGG pathway mtl00543
Class: Metabolism > Glycan biosynthesis and metabolism
